AGORA2 Bacillus cereus BAG2O 2: Glutamate metabolism
Organism: Bacillus cereus BAG2O 2
16 reactions and 31 genes.

1. 1-pyrroline-5-carboxylate dehydrogenase (P5CD), EC 1.5.1.12
   1-Pyrroline-5-carboxylate + 2 H2O + NAD+ => L-glutamate + H+ + NADH  (cytosol)
   Genes: ICQ_RS01120

2. ATP:L-glutamate 1-phosphotransferase (G1PT)
   ATP + L-glutamate + H+ <=> ADP + L-Glutamyl 1-phosphate  (cytosol)
   Genes: ICQ_RS24310 or WP_001036333.1

3. Glutamine Synthetase (GLNS), EC 6.3.1.2
   ATP + L-glutamate + Ammonium => ADP + L-glutamine + H+ + phosphate  (cytosol)
   Genes: 1053177.3.3540_18.peg

4. L-Glutamine:D-glutamyl-peptide 5-glutamyltransferase (GLUGT)
   D-Glutamyl-peptide + L-glutamine <=> 5-L-Glutamyl-D-glutamyl-peptide + Ammonium  (cytosol)
   Genes: WP_000635336.1 or ICQ_RS18655

5. glutaminase (GLUN), EC 1.4.1.13, 1.4.7.1, 3.5.1.2, 3.5.1.38, 4.3.3.6, 6.3.4.2, 6.3.5.2, 6.3.5.4, 6.3.5.5
   L-glutamine + H2O => L-glutamate + Ammonium  (cytosol)
   Genes: 1053177.3.2320.peg or 1053177.3.355.peg

6. Glutamate Decarboxylase (GLUDC), EC 4.1.1.15
   L-glutamate + H+ => 4-Aminobutanoate + CO2  (cytosol)
   Genes: WP_000084877.1 or WP_001072283.1 or ICQ_RS18650

7. 4-aminobutyrate transaminase (ABTA), EC 2.6.1.19
   4-Aminobutanoate + 2-Oxoglutarate => L-glutamate + Succinic semialdehyde  (cytosol)
   Genes: ICQ_RS01190 or ICQ_RS11120

8. glutamate dehydrogenase (NAD) (GLUDxi), EC 1.4.1.4
   L-glutamate + H2O + NAD+ => 2-Oxoglutarate + H+ + NADH + Ammonium  (cytosol)
   Genes: 1053177.3.1186_6.peg or 1053177.3.1329_6.peg

9. D-alanine transaminase (ALATA_D), EC 2.6.1.21
   2-Oxoglutarate + D-alanine <=> D-Glutamate + Pyruvate  (cytosol)
   Genes: (ICQ_RS10295 or ICQ_RS24880) or (WP_002040014.1 or WP_000648382.1)

10. D-Glutamate hydro-lyase (cyclizing) (GLUHL)
   D-Glutamate <=> 5-Oxo-D-proline + H2O  (cytosol)
   Genes: ICQ_RS21025 or WP_000621713.1

11. D-Glutamate(D-aspartate):oxygen oxidoreductase (deaminating) (GLUOOR)
   D-Glutamate + H2O + O2 => 2-Oxoglutarate + Hydrogen peroxide + Ammonium  (cytosol)
   Genes: WP_001215237.1

12. glutamate dehydrogenase (NADP) (GLUDy), EC 1.4.1.4
   L-glutamate + H2O + NADP+ <=> 2-Oxoglutarate + H+ + NADPH + Ammonium  (cytosol)
   Genes: 1053177.3.1186_2.peg or 1053177.3.1329_2.peg

13. L-Glutamate:NADP+ oxidoreductase (transaminating) (GLUOX), EC 1.4.1.13
   2 L-glutamate + NADP+ <=> 2-Oxoglutarate + L-glutamine + H+ + NADPH  (cytosol)
   Genes: (ICQ_RS01960 or ICQ_RS05370 or ICQ_RS17155 or ICQ_RS13295) and unknown gene

14. glutamate synthase (NADH2) (GLUSx), EC 1.4.1.13
   2-Oxoglutarate + L-glutamine + H+ + NADH => 2 L-glutamate + NAD+  (cytosol)
   Genes: 1053177.3.386_1.peg

15. glutamate racemase (GLUR), EC 5.1.1.3
   D-Glutamate <=> L-glutamate  (cytosol)
   Genes: 1053177.3.4353.peg or 1053177.3.701.peg

16. 1-pyrroline-5-carboxylate dehydrogenase (PUTA3), EC 1.5.1.12
   L-Glutamate 5-semialdehyde + H2O + NAD+ => L-glutamate + 2 H+ + NADH  (cytosol)
   Genes: ICQ_RS01120

Genes: ICQ_RS01190, ICQ_RS11120, ICQ_RS10295, ICQ_RS24880, WP_002040014.1, WP_000648382.1, ICQ_RS24310, WP_001036333.1, 1053177.3.3540_18.peg, WP_000084877.1, WP_001072283.1, ICQ_RS18650, 1053177.3.1186_6.peg, 1053177.3.1329_6.peg, 1053177.3.1186_2.peg, 1053177.3.1329_2.peg, WP_000635336.1, ICQ_RS18655, ICQ_RS21025, WP_000621713.1, 1053177.3.2320.peg, 1053177.3.355.peg, WP_001215237.1, ICQ_RS01960, ICQ_RS05370, ICQ_RS17155, ICQ_RS13295, 1053177.3.4353.peg, 1053177.3.701.peg, 1053177.3.386_1.peg, ICQ_RS01120